Photobacterium_sp_A22_bc66_testmultiplegenomes (TheMEMOLab/SalmonMicrobialGenomeAtlas_SMGA): D-Glutamine and D-glutamate metabolism
Organism: an organism or community that the file does not name
3 reactions and 3 genes.
The model file names no subsystems; reactions are grouped by the subsystem or pathway that their identifiers have in BiGG, VMH, KEGG or MetaCyc, so a group may be only a fragment of its pathway.

reaction | equation | compartment | EC | gene rule | PMID
glutamate racemase | L-Glutamate <-> D-Glutamate | cytosol | 5.1.1.3 | Photobacterium_sp._A22_bc66__testmultiplegenomes.RAST.CDS.222 | -
UDP N acetylmuramoyl L alanine D glutamate ligaseADP forming | ATP + D-Glutamate + UDP-N-acetylmuramoyl-L-alanine -> H+ + ADP + Phosphate + UDP-N-acetylmuramoyl-L-alanyl-D-glutamate | cytosol | 6.3.2.9 | Photobacterium_sp._A22_bc66__testmultiplegenomes.RAST.CDS.782 | -
UDP N acetylmuramate L alanine ligase ADP forming | ATP + L-Alanine + UDP-N-acetylmuramate -> H+ + ADP + Phosphate + UDP-N-acetylmuramoyl-L-alanine | cytosol | 6.3.2.8 | Photobacterium_sp._A22_bc66__testmultiplegenomes.RAST.CDS.785 | -

Genes: Photobacterium_sp._A22_bc66__testmultiplegenomes.RAST.CDS.222, Photobacterium_sp._A22_bc66__testmultiplegenomes.RAST.CDS.782, Photobacterium_sp._A22_bc66__testmultiplegenomes.RAST.CDS.785